One subsystem of TRUNC_100 (petemeng/metagenomics-best-practices), a genome-scale metabolic model of an organism or community that the file does not name: 6 reactions and 5 genes.

1. acetyl-CoA:L-serine O-acetyltransferase, EC 2.3.1.30
   Acetyl-CoA + L-Serine => CoA + O-Acetyl-L-serine  (cytosol)
   Genes: TRUNC_100__k141_12914_19 or TRUNC_100__k141_21507_135

2. O3-acetyl-L-serine:hydrogen-sulfide 2-amino-2-carboxyethyltransferase, EC 2.5.1.47
   O-Acetyl-L-serine + H2S => Acetate + L-Cysteine  (cytosol)
   Genes: TRUNC_100__k141_50134_80

3. O3-Acetyl-L-serine acetate-lyase (adding hydrogen sulfide), EC 2.5.1.47
   O-Acetyl-L-serine + H2S2O3 <=> H+ + Acetate + S-sulfocysteine  (cytosol)
   Genes: TRUNC_100__k141_50134_80

4. cysteine synthase (Selenide), EC 2.5.1.47
   O-Acetyl-L-serine + Selenide <=> H+ + Acetate + L-Selenocysteine  (cytosol)
   Genes: TRUNC_100__k141_50134_80

5. O3-Acetyl-L-serine acetate-lyase (adding hydrogen sulfide), EC 2.5.1.47
   O-Acetyl-L-serine + Selenide => H+ + Acetate + Selenocysteine  (cytosol)
   Genes: TRUNC_100__k141_50134_80

6. O3-acetyl-L-serine:thiosulfate 2-amino-2-carboxyethyltransferase (reducing, L-cysteine-forming), EC 2.5.1.49
   O-Acetyl-L-serine + H2S2O3 + trdrd => H+ + Acetate + L-Cysteine + Sulfite + trdox  (cytosol)
   Genes: TRUNC_100__k141_12914_21 or TRUNC_100__k141_21507_10 or TRUNC_100__k141_50134_80

Subsystem: L-cysteine biosynthesis I